Glycerophospholipid metabolism in Blautia sp. KLE 1732
Subsystem of . (ModelSEED/MicrobiomeNotebooks), a genome-scale metabolic model of Blautia sp. KLE 1732. It holds 11 reactions and 4 genes.
The model file names no subsystems; reactions are grouped by the subsystem or pathway that their identifiers have in BiGG, VMH, KEGG or MetaCyc, so a group may be only a fragment of its pathway.

- H2O + Glycerophosphocholine => H+ + Glycerol-3-phosphate + Choline in the cytosol. sn-Glycero-3-phosphocholine glycerophosphohydrolase (EC 3.1.4.2, 3.1.4.46), encoded by BOCJFA_03900.
- NADP + Glycerol-3-phosphate <=> NADPH + H+ + Glycerone-phosphate in the cytosol. sn-Glycerol-3-phosphate:NADP+ 2-oxidoreductase (EC 1.1.1.94), encoded by BOCJFA_07190.
- NAD + Glycerol-3-phosphate <=> NADH + H+ + Glycerone-phosphate in the cytosol. sn-Glycerol-3-phosphate:NAD+ 2-oxidoreductase (EC 1.1.1.8, 1.1.1.94), encoded by BOCJFA_07190.
- NADP + DL-Glyceryl 1-phosphate <=> NADPH + H+ + Glycerone-phosphate in the cytosol. sn-Glycerol-1-phosphate:NADP 2-oxidoreductase (EC 1.1.1.261), encoded by BOCJFA_06575.
- CTP + Glycerol-3-phosphate => PPi + CDPglycerol in the cytosol. CTP:sn-glycerol-3-phosphate cytidylyltransferase (EC 2.7.7.39), encoded by BOCJFA_01120.
- Glycerol-3-phosphate + Geranylgeranyl diphosphate => sn-3-O-(Geranylgeranyl)glycerol 1-phosphate + PPi in the cytosol. Geranylgeranyl diphosphate:sn-glyceryl phosphate geranylgeranyltransferase (EC 2.5.1.41), no gene assigned.
- Geranylgeranyl diphosphate + sn-3-O-(Geranylgeranyl)glycerol 1-phosphate => 2,3-Bis-O-(geranylgeranyl)glycerol 1-phosphate + PPi + H+ in the cytosol. Geranylgeranyl diphosphate:sn-3-O-(geranylgeranyl)glycerol 1-phosphate geranylgeranyltransferase (EC 2.5.1.42), no gene assigned.
- CTP + 2,3-Bis-O-(geranylgeranyl)glycerol 1-phosphate => PPi + CDP-2,3-bis-O-(geranylgeranyl)-sn-glycerol in the cytosol. CTP:2,3-bis-O-(geranylgeranyl)-sn-glycerol-1-phosphatecytidylyltransferase (EC 2.7.7.67), no gene assigned.
- CDP-2,3-bis-O-(geranylgeranyl)-sn-glycerol + L-Serine => CMP + H+ + (2S,8S,12E,16E,20E)-2-azaniumyl-13,17,21,25-tetramethyl-5-oxido-8-{[(2E,6E,10E)-3,7,11,15-tetramethylhexadeca-2,6,10,14-tetraen-1-yl]oxy}-4,6,10-trioxa-5-phosphahexacosa-12,16,20,24-tetraen-1-oate 5-oxide in the cytosol. CDP-2,3-bis-O-(geranylgeranyl)-sn-glycerol:L-serine 2,3-bis-O-(geranylgeranyl)-sn-glycerol phosphotransferase (EC 2.7.8.38), no gene assigned.
- 8 NADH + 8 H+ + 2,3-Bis-O-(geranylgeranyl)glycerol 1-phosphate => 8 NAD + (2S)-2,3-bis{[(3R,7R,11R)-3,7,11,15-tetramethylhexadecyl]oxy}propyl phosphate in the cytosol. 2,3-bis-(O-phytany)l-sn-glycerol 1-phosphate:NAD+ oxidoreductase (EC 1.3.1.101), no gene assigned.
- H2O + Glycerophosphoethanolamine => H+ + Glycerol-3-phosphate + Aminoethanol in the cytosol. sn-Glycero-3-phosphoethanolamine glycerophosphohydrolase (EC 3.1.4.2, 3.1.4.46), encoded by BOCJFA_03900.